One subsystem of new_model_v3 (LewisLabUCSD/celegans_reconciliation), a genome-scale metabolic model of an organism or community that the file does not name: 442 reactions and 59 genes (part 2 of 2).

227. ATP and dCDP transport
   ATP [mitochondrion] + dCDP [cytosol] → ATP [cytosol] + dCDP [mitochondrion]
   Genes: ND or C42C1.10

228. dTTP and dCDP transport
   dTTP [cytosol] + dCDP [mitochondrion] → dCDP [cytosol] + dTTP [mitochondrion]
   Genes: ND

229. dUDP and dCDP transport
   dCDP [cytosol] + dUDP [mitochondrion] → dUDP [cytosol] + dCDP [mitochondrion]
   Genes: ND or C42C1.10

230. dUTP and dCDP transport
   dUTP [cytosol] + dCDP [mitochondrion] → dCDP [cytosol] + dUTP [mitochondrion]
   Genes: ND or C42C1.10

231. dGDP and dCDP transport
   dCDP [cytosol] + dGDP [mitochondrion] → dGDP [cytosol] + dCDP [mitochondrion]
   Genes: ND or C42C1.10

232. dGTP and dCDP transport
   dGTP [cytosol] + dCDP [mitochondrion] → dCDP [cytosol] + dGTP [mitochondrion]
   Genes: ND

233. ADP and dCDP transport
   ADP [mitochondrion] + dCDP [cytosol] → ADP [cytosol] + dCDP [mitochondrion]
   Genes: ND or C42C1.10

234. dUDP and dCDP transport
   dUDP [cytosol] + dCDP [mitochondrion] → dCDP [cytosol] + dUDP [mitochondrion]
   Genes: ND or C42C1.10

235. dUDP and dGDP transport
   dGDP [cytosol] + dUDP [mitochondrion] → dUDP [cytosol] + dGDP [mitochondrion]
   Genes: ND or C42C1.10

236. dGDP and dATP transport
   dATP [cytosol] + dGDP [mitochondrion] → dGDP [cytosol] + dATP [mitochondrion]
   Genes: ND

237. dGDP and ATP transport
   ATP [mitochondrion] + dGDP [cytosol] → ATP [cytosol] + dGDP [mitochondrion]
   Genes: ND or C42C1.10

238. dGDP and dGTP transport
   dGTP [cytosol] + dGDP [mitochondrion] → dGDP [cytosol] + dGTP [mitochondrion]
   Genes: ND

239. dTDP and dGDP transport
   dGDP [cytosol] + dTDP [mitochondrion] → dTDP [cytosol] + dGDP [mitochondrion]
   Genes: ND or C42C1.10

240. dGDP and dCTP transport
   dCTP [cytosol] + dGDP [mitochondrion] → dGDP [cytosol] + dCTP [mitochondrion]
   Genes: ND or C42C1.10

241. dUTP and dGDP transport
   dUTP [cytosol] + dGDP [mitochondrion] → dGDP [cytosol] + dUTP [mitochondrion]
   Genes: ND or C42C1.10

242. dUDP and dGDP transport
   dUDP [cytosol] + dGDP [mitochondrion] → dGDP [cytosol] + dUDP [mitochondrion]
   Genes: ND or C42C1.10

243. dUDP and dGTP transport
   dGTP [cytosol] + dUDP [mitochondrion] → dUDP [cytosol] + dGTP [mitochondrion]
   Genes: ND

244. dUDP and ADP transport
   ADP [mitochondrion] + dUDP [cytosol] → ADP [cytosol] + dUDP [mitochondrion]
   Genes: ND or C42C1.10

245. dUDP and dUTP transport
   dUTP [cytosol] + dUDP [mitochondrion] → dUDP [cytosol] + dUTP [mitochondrion]
   Genes: ND or C42C1.10

246. dUDP and ATP transport
   ATP [mitochondrion] + dUDP [cytosol] → ATP [cytosol] + dUDP [mitochondrion]
   Genes: ND or C42C1.10

247. dUDP and dCTP transport
   dCTP [cytosol] + dUDP [mitochondrion] → dUDP [cytosol] + dCTP [mitochondrion]
   Genes: ND or C42C1.10

248. dTTP and dUDP transport
   dTTP [cytosol] + dUDP [mitochondrion] → dUDP [cytosol] + dTTP [mitochondrion]
   Genes: ND

249. dTDP and dGDP transport
   dTDP [cytosol] + dGDP [mitochondrion] → dGDP [cytosol] + dTDP [mitochondrion]
   Genes: ND or C42C1.10

250. dTDP and dUTP transport
   dUTP [cytosol] + dTDP [mitochondrion] → dTDP [cytosol] + dUTP [mitochondrion]
   Genes: ND or C42C1.10

251. dTDP and ADP transport
   ADP [mitochondrion] + dTDP [cytosol] → ADP [cytosol] + dTDP [mitochondrion]
   Genes: ND or C42C1.10

252. dTDP and dTTP transport
   dTTP [cytosol] + dTDP [mitochondrion] → dTDP [cytosol] + dTTP [mitochondrion]
   Genes: ND

253. dTDP and dCDP transport
   dTDP [cytosol] + dCDP [mitochondrion] → dCDP [cytosol] + dTDP [mitochondrion]
   Genes: ND or C42C1.10

254. dTDP and dGTP transport
   dGTP [cytosol] + dTDP [mitochondrion] → dTDP [cytosol] + dGTP [mitochondrion]
   Genes: ND

255. dATP and dCDP transport
   dATP [cytosol] + dCDP [mitochondrion] → dCDP [cytosol] + dATP [mitochondrion]
   Genes: ND or C42C1.10

256. dCDP and dCTP transport
   dCTP [cytosol] + dCDP [mitochondrion] → dCDP [cytosol] + dCTP [mitochondrion]
   Genes: ND or C42C1.10

257. dTTP and ATP transport
   ATP [mitochondrion] + dTTP [cytosol] → ATP [cytosol] + dTTP [mitochondrion]
   Genes: ND

258. Sucrose transport
   Sucrose [extracellular space] → Sucrose [cytosol]
   Genes: ND

259. NMN transport
   NMN [extracellular space] → NMN [cytosol]
   Genes: ND

260. NMN transport
   NMN [cytosol] ⇌ NMN [mitochondrion]
   Genes: ND

261. Superoxide anion transport
   Superoxide anion [cytosol] ⇌ Superoxide anion [mitochondrion]
   Genes: ND

262. Inosine transport
   Inosine [extracellular space] ⇌ Inosine [cytosol]
   Genes: ND or F52H2.4 or ZK822.5

263. Inosine transport
   Inosine [cytosol] ⇌ Inosine [mitochondrion]
   Genes: ND

264. globoside  transport
   globoside [cytosol] ⇌ globoside [extracellular space]
   Genes: ND

265. 5-Hydroxy-L-tryptophan transport
   2 ATP [cytosol] + 2 H2O [cytosol] + 3 5-Hydroxy-L-tryptophan [cytosol] → 2 ADP [cytosol] + 2 H+ [cytosol] + 2 Phosphate [cytosol] + 3 5-Hydroxy-L-tryptophan [extracellular space]
   Genes: ND or W01C8.6

266. Nicotinamide transport
   Nicotinamide [extracellular space] → Nicotinamide [cytosol]
   Genes: ND

267. dUTP and ATP transport
   ATP [mitochondrion] + dUTP [cytosol] → ATP [cytosol] + dUTP [mitochondrion]
   Genes: ND or C42C1.10

268. pentaglutamyl folate (THF) transport
   pentaglutamyl folate (THF) [mitochondrion] → pentaglutamyl folate (THF) [cytosol]
   Genes: ND

269. Maltose transport
   Maltose [extracellular space] ⇌ Maltose [cytosol]
   Genes: ND or H17B01.1 or R09B5.11

270. L-Arginine transport
   L-Arginine [extracellular space] ⇌ L-Arginine [cytosol]
   Genes: ND

271. L-Arginine transport
   L-Arginine [cytosol] ⇌ L-Arginine [mitochondrion]
   Genes: ND or T10F2.2

272. D-Galactose transport
   D-Galactose [extracellular space] ⇌ D-Galactose [cytosol]
   Genes: ND or H17B01.1 or R09B5.11

273. Glycolaldehyde transport
   Glycolaldehyde [extracellular space] ⇌ Glycolaldehyde [cytosol]
   Genes: ND

274. Glycolaldehyde transport
   Glycolaldehyde [cytosol] ⇌ Glycolaldehyde [mitochondrion]
   Genes: ND

275. D-Glucosamine 6-phosphate transport
   D-Glucosamine 6-phosphate [extracellular space] ⇌ D-Glucosamine 6-phosphate [cytosol]
   Genes: ND

276. Cytidine transport
   Cytidine [extracellular space] ⇌ Cytidine [cytosol]
   Genes: ND or F52H2.4 or ZK822.5

277. Cytidine transport
   Cytidine [cytosol] ⇌ Cytidine [mitochondrion]
   Genes: ND or K09A9.3 or ZK809.4

278. Norepinephrine transport
   Norepinephrine [extracellular space] ⇌ Norepinephrine [cytosol]
   Genes: ND

279. Deoxyguanosine transport
   Deoxyguanosine [extracellular space] ⇌ Deoxyguanosine [cytosol]
   Genes: ND

280. Deoxyguanosine transport
   Deoxyguanosine [cytosol] ⇌ Deoxyguanosine [mitochondrion]
   Genes: ND

281. L-Aspartate transport
   L-Aspartate [extracellular space] ⇌ L-Aspartate [cytosol]
   Genes: ND

282. L-Aspartate transport
   L-Aspartate [cytosol] ⇌ L-Aspartate [mitochondrion]
   Genes: ND

283. L-Aspartate and 3-Sulfino-L-alanine transport
   L-Aspartate [cytosol] + 3-Sulfino-L-alanine [mitochondrion] ⇌ L-Aspartate [mitochondrion] + 3-Sulfino-L-alanine [cytosol]
   Genes: ND or K02F3.2

284. Sodium and Selenate transport
   3 Sodium [extracellular space] + Selenate [extracellular space] ⇌ Selenate [cytosol] + 3 Sodium [cytosol]
   Genes: ND

285. Thymidine transport
   Thymidine [extracellular space] → Thymidine [cytosol]
   Genes: ND or F52H2.4 or ZK822.5

286. Thymidine transport
   Thymidine [cytosol] ⇌ Thymidine [mitochondrion]
   Genes: ND

287. tetradecanoate (n-C14:0) transport
   tetradecanoate (n-C14:0) [extracellular space] → tetradecanoate (n-C14:0) [cytosol]
   Genes: ND or C01G6.1 or F32A5.5 or K02G10.7 or M02F4.8 or Y69E1A.7

288. L-Alanine transport
   L-Alanine [extracellular space] ⇌ L-Alanine [cytosol]
   Genes: ND

289. alanine transport into mitochondria
   L-Alanine [cytosol] → L-Alanine [mitochondrion]
   Genes: ND

290. D-Mannose transport
   D-Mannose [extracellular space] ⇌ D-Mannose [cytosol]
   Genes: ND or H17B01.1 or R09B5.11

291. Phosphate transport
   Phosphate [cytosol] ⇌ Phosphate [mitochondrion]
   Genes: ND or C14C10.1 or C33F10.12 or F01G4.6 or T05F1.8 or T10F2.2

292. L-Tyrosine transport
   L-Tyrosine [extracellular space] ⇌ L-Tyrosine [cytosol]
   Genes: ND

293. L-Tyrosine transport
   L-Tyrosine [cytosol] ⇌ L-Tyrosine [mitochondrion]
   Genes: ND

294. 2-Hydroxybutyrate transport
   2-Hydroxybutyrate [extracellular space] ⇌ 2-Hydroxybutyrate [cytosol]
   Genes: ND

295. Indole-3-acetate transport
   Indole-3-acetate [cytosol] ⇌ Indole-3-acetate [mitochondrion]
   Genes: ND

296. Indole-3-acetaldehyde transport
   Indole-3-acetaldehyde [cytosol] ⇌ Indole-3-acetaldehyde [mitochondrion]
   Genes: ND

297. 5,10-Methylenetetrahydrofolate transport
   5,10-Methylenetetrahydrofolate [cytosol] ⇌ 5,10-Methylenetetrahydrofolate [mitochondrion]
   Genes: ND

298. Thiocyanate transport
   Thiocyanate [mitochondrion] → Thiocyanate [cytosol]
   Genes: ND

299. Thiocyanate transport
   Thiocyanate [cytosol] → Thiocyanate [extracellular space]
   Genes: ND

300. ADP and dCTP transport
   ADP [mitochondrion] + dCTP [cytosol] → ADP [cytosol] + dCTP [mitochondrion]
   Genes: ND or C42C1.10

301. L-Cysteine transport
   L-Cysteine [extracellular space] ⇌ L-Cysteine [cytosol]
   Genes: ND

302. cysteine transport to mitochondria
   L-Cysteine [cytosol] → L-Cysteine [mitochondrion]
   Genes: ND

303. Deoxyadenosine transport
   Deoxyadenosine [extracellular space] ⇌ Deoxyadenosine [cytosol]
   Genes: ND

304. ADPribose transport
   ADPribose [extracellular space] → ADPribose [cytosol]
   Genes: ND

305. ATP and dCTP transport
   ATP [mitochondrion] + dCTP [cytosol] → ATP [cytosol] + dCTP [mitochondrion]
   Genes: ND or C42C1.10

306. Peptidyl-L-lysine transport
   Peptidyl-L-lysine [extracellular space] ⇌ Peptidyl-L-lysine [cytosol]
   Genes: ND

307. Histone-L-Lysine transport
   Histone-L-Lysine [extracellular space] ⇌ Histone-L-Lysine [cytosol]
   Genes: ND

308. S-Adenosyl-L-homocysteine transport
   S-Adenosyl-L-homocysteine [cytosol] ⇌ S-Adenosyl-L-homocysteine [mitochondrion]
   Genes: ND

309. O-Acetylcarnitine and L-Carnitine transport
   L-Carnitine [mitochondrion] + O-Acetylcarnitine [cytosol] → L-Carnitine [cytosol] + O-Acetylcarnitine [mitochondrion]
   Genes: ND

310. (S)-3-Methyl-2-oxopentanoate transport
   (S)-3-Methyl-2-oxopentanoate [cytosol] ⇌ (S)-3-Methyl-2-oxopentanoate [mitochondrion]
   Genes: ND

311. Ceramide 1-phosphate transport
   ceramide 1-phosphate [cytosol] ⇌ ceramide 1-phosphate [extracellular space]
   Genes: ND

312. Histamine transport
   Histamine [extracellular space] ⇌ Histamine [cytosol]
   Genes: ND

313. 3alpha,7alpha,12alpha-Trihydroxy-5beta-cholestanoate transport
   3alpha,7alpha,12alpha-Trihydroxy-5beta-cholestanoate [mitochondrion] ⇌ 3alpha,7alpha,12alpha-Trihydroxy-5beta-cholestanoate [cytosol]
   Genes: ND

314. D-Xylose transport
   D-Xylose [extracellular space] ⇌ D-Xylose [cytosol]
   Genes: ND or H17B01.1 or R09B5.11

315. Taurine and Sodium transport
   2 Sodium [extracellular space] + Taurine [extracellular space] ⇌ Taurine [cytosol] + 2 Sodium [cytosol]
   Genes: ND

316. 3-Methylimidazoleacetic acid transport
   3-Methylimidazoleacetic acid [cytosol] ⇌ 3-Methylimidazoleacetic acid [extracellular space]
   Genes: ND

317. Serotonin transport
   Serotonin [extracellular space] ⇌ Serotonin [cytosol]
   Genes: ND or F27E11.1 or F27E11.2

318. Oxidized glutathione transport
   Oxidized glutathione [extracellular space] → Oxidized glutathione [cytosol]
   Genes: ND

319. S-Adenosyl-L-methionine transport
   S-Adenosyl-L-methionine [extracellular space] → S-Adenosyl-L-methionine [cytosol]
   Genes: ND

320. S-Adenosyl-L-methionine transport
   S-Adenosyl-L-methionine [cytosol] ⇌ S-Adenosyl-L-methionine [mitochondrion]
   Genes: ND

321. Adenosine transport
   Adenosine [extracellular space] ⇌ Adenosine [cytosol]
   Genes: ND

322. Adenosine transport
   Adenosine [cytosol] ⇌ Adenosine [mitochondrion]
   Genes: ND or K09A9.3 or ZK809.4

323. Pyruvate transport
   Pyruvate [extracellular space] ⇌ Pyruvate [cytosol]
   Genes: ND

324. Pyruvate transport
   Pyruvate [cytosol] ⇌ Pyruvate [mitochondrion]
   Genes: ND

325. Guanosine transport
   Guanosine [extracellular space] ⇌ Guanosine [cytosol]
   Genes: ND or F52H2.4 or ZK822.5

326. Guanosine transport
   Guanosine [cytosol] ⇌ Guanosine [mitochondrion]
   Genes: ND or K09A9.3 or ZK809.4

327. 7-alpha,27-Dihydroxycholesterol transport
   7-alpha,27-Dihydroxycholesterol [cytosol] ⇌ 7-alpha,27-Dihydroxycholesterol [extracellular space]
   Genes: ND

328. Adenine transport
   Adenine [extracellular space] ⇌ Adenine [cytosol]
   Genes: ND

329. Adenine transport
   Adenine [cytosol] ⇌ Adenine [mitochondrion]
   Genes: ND

330. 1-Methylnicotinamide transport
   ATP [cytosol] + H2O [cytosol] + 1-Methylnicotinamide [cytosol] → ADP [cytosol] + H+ [cytosol] + Phosphate [cytosol] + 1-Methylnicotinamide [extracellular space]
   Genes: ND

331. Vaccenic acid transport
   Vaccenic acid [extracellular space] ⇌ Vaccenic acid [cytosol]
   Genes: ND

332. 3,4-Dihydroxyphenylethyleneglycol transport
   3,4-Dihydroxyphenylethyleneglycol [cytosol] ⇌ 3,4-Dihydroxyphenylethyleneglycol [extracellular space]
   Genes: ND

333. Deoxyuridine transport
   Deoxyuridine [extracellular space] ⇌ Deoxyuridine [cytosol]
   Genes: ND

334. Formaldehyde transport
   Formaldehyde [mitochondrion] ⇌ Formaldehyde [cytosol]
   Genes: ND

335. Acetoacetate transport
   Acetoacetate [extracellular space] ⇌ Acetoacetate [cytosol]
   Genes: ND

336. Acetoacetate transport
   Acetoacetate [cytosol] ⇌ Acetoacetate [mitochondrion]
   Genes: ND

337. L-Asparagine transport
   L-Asparagine [extracellular space] ⇌ L-Asparagine [cytosol]
   Genes: ND

338. L-Asparagine transport
   L-Asparagine [cytosol] ⇌ L-Asparagine [mitochondrion]
   Genes: ND

339. L-Threonine transport
   L-Threonine [extracellular space] ⇌ L-Threonine [cytosol]
   Genes: ND

340. L-Threonine transport
   L-Threonine [cytosol] ⇌ L-Threonine [mitochondrion]
   Genes: ND

341. Spermine transport
   Spermine [extracellular space] → Spermine [cytosol]
   Genes: ND

342. Glyoxylate transport
   Glyoxylate [cytosol] ⇌ Glyoxylate [mitochondrion]
   Genes: ND

343. taurocholic acid transport
   taurocholic acid [extracellular space] ⇌ taurocholic acid [cytosol]
   Genes: ND

344. D-Alanine transport
   D-Alanine [extracellular space] ⇌ D-Alanine [cytosol]
   Genes: ND

345. D-Ribose transport
   D-Ribose [extracellular space] ⇌ D-Ribose [cytosol]
   Genes: ND

346. D-Erythrose 4-phosphate transport
   D-Erythrose 4-phosphate [cytosol] ⇌ D-Erythrose 4-phosphate [mitochondrion]
   Genes: ND

347. CMP transport
   CMP [cytosol] ⇌ CMP [mitochondrion]
   Genes: ND

348. Oxaloacetate transport
   Oxaloacetate [cytosol] ⇌ Oxaloacetate [mitochondrion]
   Genes: ND

349. Dihydroneopterin transport
   Dihydroneopterin [cytosol] ⇌ Dihydroneopterin [mitochondrion]
   Genes: ND

350. 4-Hydroxy-2-oxoglutarate transport
   4-Hydroxy-2-oxoglutarate [cytosol] ⇌ 4-Hydroxy-2-oxoglutarate [mitochondrion]
   Genes: ND

351. Dopamine transport
   Dopamine [extracellular space] ⇌ Dopamine [cytosol]
   Genes: ND or F27E11.1 or F27E11.2

352. retinoyl glucuronide transport
   retinoyl glucuronide [cytosol] → retinoyl glucuronide [extracellular space]
   Genes: ND

353. arachidonic acid transport
   arachidonic acid [extracellular space] ⇌ arachidonic acid [cytosol]
   Genes: ND

354. Uridine transport
   Uridine [extracellular space] ⇌ Uridine [cytosol]
   Genes: ND or F52H2.4 or ZK822.5

355. Uridine transport
   Uridine [cytosol] ⇌ Uridine [mitochondrion]
   Genes: ND

356. Pyridoxal transport
   Pyridoxal [extracellular space] ⇌ Pyridoxal [cytosol]
   Genes: ND

357. Sphingosine 1-phosphate transport
   Sphingosine 1-phosphate [cytosol] ⇌ Sphingosine 1-phosphate [extracellular space]
   Genes: ND

358. L-Arabinose transport
   L-Arabinose [extracellular space] ⇌ L-Arabinose [cytosol]
   Genes: ND

359. L-Leucine transport
   L-Leucine [extracellular space] ⇌ L-Leucine [cytosol]
   Genes: ND

360. L-Leucine transport
   L-Leucine [cytosol] ⇌ L-Leucine [mitochondrion]
   Genes: ND

361. 5-Methyltetrahydrofolate transport
   5-Methyltetrahydrofolate [extracellular space] ⇌ 5-Methyltetrahydrofolate [cytosol]
   Genes: ND

362. 5-Methyltetrahydrofolate transport
   5-Methyltetrahydrofolate [cytosol] ⇌ 5-Methyltetrahydrofolate [mitochondrion]
   Genes: ND

363. trans-4-Hydroxy-L-proline transport
   trans-4-Hydroxy-L-proline [cytosol] ⇌ trans-4-Hydroxy-L-proline [mitochondrion]
   Genes: ND

364. Spermidine transport
   Spermidine [extracellular space] → Spermidine [cytosol]
   Genes: ND

365. Dihydroxyacetone phosphate transport
   Dihydroxyacetone phosphate [mitochondrion] → Dihydroxyacetone phosphate [cytosol]
   Genes: ND

366. L-Arabinitol transport
   L-Arabinitol [extracellular space] ⇌ L-Arabinitol [cytosol]
   Genes: ND

367. 4-Methyl-2-oxopentanoate transport
   4-Methyl-2-oxopentanoate [cytosol] → 4-Methyl-2-oxopentanoate [mitochondrion]
   Genes: ND

368. heptaglutamyl folate (THF) transport
   heptaglutamyl folate (THF) [mitochondrion] → heptaglutamyl folate (THF) [cytosol]
   Genes: ND

369. Protoheme transport
   Protoheme [mitochondrion] ⇌ Protoheme [cytosol]
   Genes: ND

370. L-3-Amino-isobutanoate transport
   L-3-Amino-isobutanoate [mitochondrion] → L-3-Amino-isobutanoate [cytosol]
   Genes: ND

371. L-3-Amino-isobutanoate transport
   L-3-Amino-isobutanoate [cytosol] → L-3-Amino-isobutanoate [extracellular space]
   Genes: ND

372. cAMP transport
   ATP [cytosol] + H2O [cytosol] + cAMP [cytosol] → ADP [cytosol] + H+ [cytosol] + Phosphate [cytosol] + cAMP [extracellular space]
   Genes: ND

373. Deoxyribose transport
   Deoxyribose [extracellular space] ⇌ Deoxyribose [cytosol]
   Genes: ND

374. Coenzyme A transport
   Coenzyme A [cytosol] ⇌ Coenzyme A [mitochondrion]
   Genes: ND

375. Acetylcholine transport
   2 ATP [cytosol] + 2 H2O [cytosol] + 3 Acetylcholine [cytosol] → 2 ADP [cytosol] + 2 H+ [cytosol] + 2 Phosphate [cytosol] + 3 Acetylcholine [extracellular space]
   Genes: ND

376. sphingosylphosphorylcholine  transport
   sphingosylphosphorylcholine [cytosol] ⇌ sphingosylphosphorylcholine [extracellular space]
   Genes: ND

377. Superoxide anion transport
   Superoxide anion [cytosol] ⇌ Superoxide anion [extracellular space]
   Genes: ND

378. H2O transport
   H2O [extracellular space] ⇌ H2O [cytosol]
   Genes: ND

379. Acetate transport
   Acetate [extracellular space] ⇌ Acetate [cytosol]
   Genes: ND

380. Acetate transport
   Acetate [cytosol] ⇌ Acetate [mitochondrion]
   Genes: ND

381. CO2 transport
   CO2 [extracellular space] ⇌ CO2 [cytosol]
   Genes: ND

382. myo-Inositol transport
   myo-Inositol [extracellular space] ⇌ myo-Inositol [cytosol]
   Genes: ND

383. L-Ascorbate transport
   L-Ascorbate [extracellular space] ⇌ L-Ascorbate [cytosol]
   Genes: ND

384. beta-Alanine transport
   ATP [cytosol] + H2O [cytosol] + 3 beta-Alanine [cytosol] → ADP [cytosol] + H+ [cytosol] + Phosphate [cytosol] + 3 beta-Alanine [extracellular space]
   Genes: ND

385. Phosphatidylserine (bacteria) transport
   ATP [cytosol] + H2O [cytosol] + Phosphatidylserine (bacteria) [extracellular space] → ADP [cytosol] + H+ [cytosol] + Phosphate [cytosol] + Phosphatidylserine (bacteria) [cytosol]
   Genes: ND

386. Phosphatidylserine (bacteria) transport
   ATP [cytosol] + H2O [cytosol] + Phosphatidylserine (bacteria) [cytosol] → ADP [cytosol] + H+ [cytosol] + Phosphate [cytosol] + Phosphatidylserine (bacteria) [mitochondrion]
   Genes: ND

387. Phosphatidylserine (bacteria) transport
   Phosphatidylserine (bacteria) [cytosol] ⇌ Phosphatidylserine (bacteria) [mitochondrion]
   Genes: ND

388. Phosphatidylserine transport
   ATP [cytosol] + H2O [cytosol] + Phosphatidylserine [extracellular space] → ADP [cytosol] + H+ [cytosol] + Phosphate [cytosol] + Phosphatidylserine [cytosol]
   Genes: ND

389. Phosphatidylserine transport
   ATP [cytosol] + H2O [cytosol] + Phosphatidylserine [cytosol] → ADP [cytosol] + H+ [cytosol] + Phosphate [cytosol] + Phosphatidylserine [mitochondrion]
   Genes: ND or Y49E10.11

390. Phosphatidylserine transport
   Phosphatidylserine [cytosol] ⇌ Phosphatidylserine [mitochondrion]
   Genes: ND

391. 27-Hydroxycholesterol transport
   27-Hydroxycholesterol [cytosol] ⇌ 27-Hydroxycholesterol [mitochondrion]
   Genes: ND

392. 7alpha,12alpha-Dihydroxycholest-4-en-3-one transport
   7alpha,12alpha-Dihydroxycholest-4-en-3-one [mitochondrion] ⇌ 7alpha,12alpha-Dihydroxycholest-4-en-3-one [cytosol]
   Genes: ND

393. 4-Hydroxybenzoate transport
   4-Hydroxybenzoate [cytosol] ⇌ 4-Hydroxybenzoate [mitochondrion]
   Genes: ND

394. Ammonium transport
   Ammonium [cytosol] ⇌ Ammonium [mitochondrion]
   Genes: ND

395. 3-(4-Hydroxyphenyl)pyruvate transport
   3-(4-Hydroxyphenyl)pyruvate [cytosol] ⇌ 3-(4-Hydroxyphenyl)pyruvate [mitochondrion]
   Genes: ND

396. 3-Methyl-2-oxobutanoate transport
   3-Methyl-2-oxobutanoate [cytosol] ⇌ 3-Methyl-2-oxobutanoate [mitochondrion]
   Genes: ND

397. Pantetheine 4'-phosphate transport
   Pantetheine 4-phosphate [cytosol] ⇌ Pantetheine 4-phosphate [mitochondrion]
   Genes: ND

398. androsterone glucuronide transport
   ATP [cytosol] + H2O [cytosol] + androsterone glucuronide [cytosol] → ADP [cytosol] + H+ [cytosol] + Phosphate [cytosol] + androsterone glucuronide [extracellular space]
   Genes: ND

399. Adenosine 3',5'-bisphosphate transport
   Adenosine 3,5-bisphosphate [extracellular space] ⇌ Adenosine 3,5-bisphosphate [cytosol]
   Genes: ND

400. Adenosine 3',5'-bisphosphate transport
   Adenosine 3,5-bisphosphate [cytosol] ⇌ Adenosine 3,5-bisphosphate [mitochondrion]
   Genes: ND

401. Mixed transport
   ATP [cytosol] + H2O [cytosol] → ADP [cytosol] + Phosphate [cytosol] + H+ [extracellular space]
   Genes: ND

402. Melibiose transport
   Melibiose [extracellular space] → Melibiose [cytosol]
   Genes: ND

403. L-Serine transport
   L-Serine [extracellular space] ⇌ L-Serine [cytosol]
   Genes: ND

404. L-Serine transport
   L-Serine [cytosol] ⇌ L-Serine [mitochondrion]
   Genes: ND

405. Methylglyoxal transport
   Methylglyoxal [cytosol] → Methylglyoxal [extracellular space]
   Genes: ND

406. Sodium transport
   Sodium [extracellular space] ⇌ Sodium [cytosol]
   Genes: ND or B0495.4

407. Quinolinate transport
   Quinolinate [cytosol] ⇌ Quinolinate [mitochondrion]
   Genes: ND

408. L-Tryptophan transport
   L-Tryptophan [extracellular space] ⇌ L-Tryptophan [cytosol]
   Genes: ND

409. L-Tryptophan transport
   L-Tryptophan [cytosol] ⇌ L-Tryptophan [mitochondrion]
   Genes: ND

410. Hypoxanthine transport
   Hypoxanthine [extracellular space] ⇌ Hypoxanthine [cytosol]
   Genes: ND

411. Phosphatidylcholine transport
   ATP [cytosol] + H2O [cytosol] + Phosphatidylcholine [mitochondrion] → ADP [cytosol] + H+ [cytosol] + Phosphate [cytosol] + Phosphatidylcholine [cytosol]
   Genes: ND

412. Phosphatidylcholine transport
   ATP [cytosol] + H2O [cytosol] + Phosphatidylcholine [cytosol] ⇌ ADP [cytosol] + H+ [cytosol] + Phosphate [cytosol] + Phosphatidylcholine [extracellular space]
   Genes: ND

413. 4-Aminobutanoate transport
   4-Aminobutanoate [extracellular space] ⇌ 4-Aminobutanoate [cytosol]
   Genes: ND

414. 4-Aminobutanoate transport
   4-Aminobutanoate [cytosol] ⇌ 4-Aminobutanoate [mitochondrion]
   Genes: ND

415. D-Lactate transport
   D-Lactate [extracellular space] ⇌ D-Lactate [cytosol]
   Genes: ND

416. D-Lactate transport
   D-Lactate [cytosol] ⇌ D-Lactate [mitochondrion]
   Genes: ND

417. 3,4-Dihydroxy-L-phenylalanine transport
   3,4-Dihydroxy-L-phenylalanine [extracellular space] ⇌ 3,4-Dihydroxy-L-phenylalanine [cytosol]
   Genes: ND

418. 4-Hydroxyphenylacetate transport
   4-Hydroxyphenylacetate [cytosol] ⇌ 4-Hydroxyphenylacetate [extracellular space]
   Genes: ND

419. Pyridoxamine transport
   Pyridoxamine [extracellular space] ⇌ Pyridoxamine [cytosol]
   Genes: ND

420. (S)-3-Hydroxybutanoate transport
   (S)-3-Hydroxybutanoate [extracellular space] ⇌ (S)-3-Hydroxybutanoate [cytosol]
   Genes: ND

421. (S)-3-Hydroxybutanoate transport
   (S)-3-Hydroxybutanoate [cytosol] ⇌ (S)-3-Hydroxybutanoate [mitochondrion]
   Genes: ND

422. Na+/K+ exchanging ATPase
   ATP [cytosol] + H2O [cytosol] + 2 potassium [extracellular space] + 3 Sodium [cytosol] → ADP [cytosol] + H+ [cytosol] + Phosphate [cytosol] + 2 potassium [cytosol] + 3 Sodium [extracellular space]
   Genes: (B0365.3 or C01G12.8 or cF27C1.7 or cC34E10.6 or Y105E8A.12) and (C17E4.9 or C43F9.6 or F55F3.3)

423. potassium and Sodium and D-Aspartate transport
   potassium [cytosol] + 3 Sodium [extracellular space] + D-Aspartate [extracellular space] → D-Aspartate [cytosol] + potassium [extracellular space] + 3 Sodium [cytosol]
   Genes: ND or C12D12.2 or W03G1.1

424. potassium transport
   potassium [extracellular space] ⇌ potassium [cytosol]
   Genes: ND

425. chloride uptake with hydroxide exchange
   2 Chloride [extracellular space] + hydroxide ion [cytosol] → 2 Chloride [cytosol] + hydroxide ion [extracellular space]
   Genes: ND

426. Sulfate and Chloride transport
   Chloride [cytosol] + 2 Sulfate [extracellular space] → 2 Sulfate [cytosol] + Chloride [extracellular space]
   Genes: ND

427. Bicarbonate and Chloride transport
   Bicarbonate [extracellular space] + Chloride [cytosol] ⇌ Bicarbonate [cytosol] + Chloride [extracellular space]
   Genes: ND

428. Bicarbonate and Chloride transport
   2 Bicarbonate [cytosol] + Chloride [extracellular space] → 2 Bicarbonate [extracellular space] + Chloride [cytosol]
   Genes: ND

429. Bilirubin beta-diglucuronide and Bicarbonate transport
   Bicarbonate [cytosol] + Bilirubin beta-diglucuronide [extracellular space] ⇌ Bicarbonate [extracellular space] + Bilirubin beta-diglucuronide [cytosol]
   Genes: ND

430. Bicarbonate and Prostaglandin D2 transport
   Bicarbonate [cytosol] + Prostaglandin D2 [extracellular space] ⇌ Prostaglandin D2 [cytosol] + Bicarbonate [extracellular space]
   Genes: ND

431. Bicarbonate and Cholate transport
   Bicarbonate [cytosol] + Cholate [extracellular space] ⇌ Cholate [cytosol] + Bicarbonate [extracellular space]
   Genes: ND

432. Cholate transport
   ATP [cytosol] + H2O [cytosol] + Cholate [cytosol] → ADP [cytosol] + H+ [cytosol] + Phosphate [cytosol] + Cholate [extracellular space]
   Genes: ND

433. Sodium and Cholate transport
   2 Sodium [extracellular space] + Cholate [extracellular space] → Cholate [cytosol] + 2 Sodium [cytosol]
   Genes: ND

434. Bicarbonate and Bilirubin transport
   Bicarbonate [cytosol] + Bilirubin [extracellular space] ⇌ Bicarbonate [extracellular space] + Bilirubin [cytosol]
   Genes: ND

435. Bicarbonate and Chloride transport
   Bicarbonate [cytosol] + 2 Chloride [extracellular space] → Bicarbonate [extracellular space] + 2 Chloride [cytosol]
   Genes: ND

436. Iodide and Chloride transport
   2 Iodide [cytosol] + Chloride [extracellular space] → Chloride [cytosol] + 2 Iodide [extracellular space]
   Genes: ND

437. iodide transport
   Iodide [extracellular space] ⇌ Iodide [cytosol]
   Genes: ND

438. 2-Oxobutanoate transport (mitochondria/cytosol)
   2-Oxobutanoate [mitochondrion] → 2-Oxobutanoate [cytosol]
   Genes: ND

439. 2-Oxobutanoate transport (cytosol/mitochondria)
   2-Oxobutanoate [cytosol] → 2-Oxobutanoate [mitochondrion]
   Genes: ND

440. cholesterol uptake
   Cholesterol [extracellular space] → Cholesterol [cytosol]
   Genes: ZK721.1

441. Cholesterol transport
   Cholesterol [cytosol] ⇌ Cholesterol [mitochondrion]
   Genes: ND

442. Cholesterol transport
   ATP [cytosol] + H2O [cytosol] + Cholesterol [cytosol] → ADP [cytosol] + H+ [cytosol] + Phosphate [cytosol] + Cholesterol [extracellular space]
   Genes: ND

Subsystem: Transport